BovataMiyake (maureencarey/paradigm): Retinol metabolism
Organism: an organism or community that the file does not name
5 reactions and 1 gene.
The model file names no subsystems; reactions are grouped by the subsystem or pathway that their identifiers have in BiGG, VMH, KEGG or MetaCyc, so a group may be only a fragment of its pathway.

1. Rhodopsin retinyltransferase (spontaneous) (RHODOPSINRTc)
   2 H+ [cytoplasm] + 11-cis-Retinal [cytoplasm] => H2O [cytoplasm] + Rhodopsin [eyespot]
   Genes: BOVATA_041880-t37_1-p1

2. Rhodopsin photoisomerase (spontaneous, light-requiring) (RHODOPSINIc)
   1.6 Photon (451 to 526 nm, blue/green) + Rhodopsin => Bathorhodopsin  (eyespot)
   Genes: BOVATA_041880-t37_1-p1

3. Bathorhodopsin isomerase (spontaneous) (BATHORHODOPSINIc)
   Bathorhodopsin => Lumirhodopsin  (eyespot)
   Genes: BOVATA_041880-t37_1-p1

4. Lumirhodopsin isomerase (spontaneous) (LUMIRHODOPSINIc)
   Lumirhodopsin => Metarhodopsin  (eyespot)
   Genes: BOVATA_041880-t37_1-p1

5. Metarhodopsin hydrolase (spontaneous) (METARHODOPSINHc)
   H2O [cytoplasm] + Metarhodopsin [eyespot] => 2 H+ [cytoplasm] + All-trans-Retinal [cytoplasm]
   Genes: BOVATA_041880-t37_1-p1